One subsystem of UTI89 (AuReMe/MeneVal), a genome-scale metabolic model of an organism or community that the file does not name: 8 reactions and 33 genes.

1. 2-oxoglutarate dehydrogenase complex
   2-oxoglutarate + CoA + NAD+ => succinyl-CoA + CO2 + NADH  (cytosol)
   Genes: (UTI89_C0721) or (UTI89_C0722) or (UTI89_C5027) or (UTI89_C0129) or (UTI89_C4630) or (UTI89_C4633)

2. succinyl-CoA synthetase
   succinate + CoA + ATP <=> succinyl-CoA + ADP + phosphate  (cytosol)
   Genes: (UTI89_C4635 and UTI89_C0724) or (UTI89_C0723) or (UTI89_C0724) or (UTI89_C4635) or (UTI89_C4634)

3. fumarate hydratase class II
   (S)-malate <=> H2O + fumarate  (cytosol)
   Genes: (UTI89_C4715) or (UTI89_C1799) or (UTI89_C1800)

4. fumarate reductase 13 kDa hydrophobic protein
   an electron-transfer quinone + succinate <=> an electron-transfer quinol + fumarate  (cytosol)
   Genes: (UTI89_C4753) or (UTI89_C4754) or (UTI89_C0720) or (UTI89_C0719) or (UTI89_C4751) or (UTI89_C4752) or (UTI89_C0718) or (UTI89_C0120) or (UTI89_C0717)

5. malate dehydrogenase
   (S)-malate + NAD+ <=> oxaloacetate + NADH + H+  (cytosol)
   Genes: (UTI89_C3667) or (UTI89_C1697) or (UTI89_C0804) or (UTI89_C4117) or (UTI89_C2490)

6. putative citrate synthase
   acetyl-CoA + H2O + oxaloacetate => citrate + CoA + H+  (cytosol)
   Genes: (UTI89_C0364) or (UTI89_C0715) or (UTI89_C0716)

7. aconitate hydratase 2
   citrate <=> cis-aconitate + H2O  (cytosol)
   Genes: (UTI89_C1547) or (UTI89_C0131) or (UTI89_C0769)

8. cis-aconitate hydratase
   cis-aconitate + H2O <=> D-threo-isocitrate  (cytosol)
   Genes: (UTI89_C0131) or (UTI89_C1547) or (UTI89_C0769)

Subsystem: TCA cycle II (plants and fungi)